Pyruvate metabolism in Methylacidiphilum fumariolicum SolV
Subsystem of KBase model GCF_000953475.1, a genome-scale metabolic model of Methylacidiphilum fumariolicum SolV. It holds 5 reactions and 6 genes.
The model file names no subsystems; reactions are grouped by the subsystem or pathway that their identifiers have in BiGG, VMH, KEGG or MetaCyc, so a group may be only a fragment of its pathway.

1. ATP:pyruvate,water phosphotransferase, EC 2.7.9.2
   H2O + ATP + Pyruvate => Phosphate + AMP + Phosphoenolpyruvate + 3 H+  (cytosol)
   Genes: MFUMSOLV_RS01385 and MFUMSOLV_RS05635

2. phosphate:oxaloacetate carboxy-lyase (adding phosphate;phosphoenolpyruvate-forming), EC 4.1.1.31
   Phosphate + Oxaloacetate + H+ <=> H2O + CO2 + Phosphoenolpyruvate  (cytosol)
   Genes: MFUMSOLV_RS03690

3. Acetyl phosphate phosphohydrolase, EC 3.6.1.7
   H2O + Acetylphosphate => Phosphate + Acetate + H+  (cytosol)
   Genes: MFUMSOLV_RS03665

4. acetyl-CoA:glyoxylate C-acetyltransferase (thioester-hydrolysing, carboxymethyl-forming), EC 2.3.3.9, 4.1.3.2
   H2O + Acetyl-CoA + Glyoxalate => CoA + H+ + L-Malate  (cytosol)
   Genes: MFUMSOLV_RS07990

5. (R)-S-Lactoylglutathione methylglyoxal-lyase (isomerizing), EC 4.4.1.5
   (R)-S-Lactoylglutathione <=> GSH + 2-Oxopropanal  (cytosol)
   Genes: MFUMSOLV_RS10200